One subsystem of Serinicoccus-marinus (paromita98/RECONSTRUCTION-OF-GENOME-SCALE-METABOLIC-MODEL), a genome-scale metabolic model of Serinicoccus marinus: 9 reactions and 1 gene.

- NADP + Pyridoxol <-> H+ + NADPH + Pyridoxal in the cytosol. Pyridoxine:NADP+ 4-oxidoreductase (EC 1.1.1.65), no gene assigned.
- ATP + Pyridoxal -> H+ + ADP + Pyridoxal phosphate in the cytosol. ATP:pyridoxal 5'-phosphotransferase (EC 2.7.1.35), no gene assigned.
- NAD + Pyridoxine phosphate <-> H+ + NADH + Pyridoxal phosphate in the cytosol. pyridoxine 5'-phosphate oxidase (anaerboic (EC 1.4.3.5), no gene assigned.
- H2O + O2 + PM -> H2O2 + NH3 + Pyridoxal in the cytosol. Pyridoxamine:oxygen oxidoreductase (deaminating) (EC 1.4.3.5), no gene assigned.
- O2 + Pyridoxol -> H2O2 + Pyridoxal in the cytosol. Pyridoxine:oxygen oxidoreductase (deaminating) (EC 1.1.3.12), encoded by NZ_CP043808_1_1170893_1172527.
- ATP + Pyridoxol -> H+ + ADP + Pyridoxine phosphate in the cytosol. ATP:pyridoxine 5'-phosphotransferase (EC 2.7.1.35), no gene assigned.
- O2 + Pyridoxine phosphate -> H2O2 + Pyridoxal phosphate in the cytosol. Pyridoxine 5-phosphate:oxygen oxidoreductase (deaminating) (EC 1.4.3.5), no gene assigned.
- ATP + PM -> H+ + ADP + Pyridoxamine phosphate in the cytosol. ATP:pyridoxal 5'-phosphotransferase (EC 2.7.1.35), no gene assigned.
- H2O + O2 + Pyridoxamine phosphate -> H2O2 + NH3 + Pyridoxal phosphate in the cytosol. Pyridoxamine-5'-phosphate:oxygen oxidoreductase (deaminating) (EC 1.4.3.5), no gene assigned.

Subsystem: pyridoxal 5'-phosphate salvage II (plants)